Reactions with no subsystem in Gordonia bronchialis (strain ATCC 25592 / DSM 43247 / JCM 3198 / NCTC 10667) (part 4 of 6)
Subsystem of Path2Models BMID000000140559, a genome-scale metabolic model of Gordonia bronchialis (strain ATCC 25592 / DSM 43247 / JCM 3198 / NCTC 10667). It holds 816 reactions and 618 genes.

412. MNXR20970_i, EC 4.2.1.59
   a 3R-hydroxy cis Δ9-hexadecenoyl-[acp] <=> a trans-Δ3-cis-Δ9-hexadecenoyl-[acp] + H2O  (intracellular)

413. MNXR20971_i, EC 1.3.1.10
   H(+) + a trans-Δ3-cis-Δ9-hexadecenoyl-[acp] + NADPH <=> NADP(+) + a palmitoleoyl-[acp]  (intracellular)

414. MNXR37888_i, EC 3.1.2.14
   H2O + a palmitoleoyl-[acp] <=> H(+) + holo-[acyl-carrier protein] + palmitoleate  (intracellular)

415. MNXR64084_i, EC 2.3.1.41
   a cis-delta15-C34:1-[acp] + a malonyl-[acp] <=> a cis-delta17-3-oxo-C36:1-[acp] + CO(2) + holo-[acyl-carrier protein]  (intracellular)

416. MNXR64086_i, EC 1.1.1.100
   H(+) + a cis-delta17-3-oxo-C36:1-[acp] + NADPH <=> a cis-delta17-3-hydroxyC36:1-[acp] + NADP(+)  (intracellular)

417. MNXR62733_i, EC 1.1.1.100
   H(+) + NADPH + 3-oxo-eicosatrienoyl-CoA <=> NADP(+) + 3-hydroxy-eicosatrienoyl-CoA  (intracellular)
   Genes: MetaCyc_GHJF_2439_MONOMER

418. MNXR23861_i, EC 1.1.1.100
   H(+) + NADPH + an acetoacetyl-[acp] <=> NADP(+) + a (R)-3-hydroxybutanoyl-[acp]  (intracellular)
   Genes: MetaCyc_GHJF_2439_MONOMER

419. MNXR20006_i, EC 4.2.1.59
   H2O + a crotonyl-[acp] <=> a (R)-3-hydroxybutanoyl-[acp]  (intracellular)

420. MNXR62989_i, EC 1.1.1.100
   H(+) + NADPH + 3-oxo-docosapentaenoyl-CoA <=> NADP(+) + 3-hydroxy-docosapentaenoyl-CoA  (intracellular)
   Genes: MetaCyc_GHJF_2439_MONOMER

421. MNXR62581_i, EC 1.6.5.2
   H(+) + plastoquinone-9 + NADPH <=> plastoquinol-9 + NADP(+)  (intracellular)
   Genes: MetaCyc_GHJF_285_MONOMER

422. MNXR22015_i, EC 1.3.5.5
   plastoquinol-9 + 9,9',15-tri-cis-zeta-carotene <=> plastoquinone-9 + 15,9'-di-cis-phytofluene  (intracellular)
   Genes: MetaCyc_GHJF_2578_MONOMER or MetaCyc_GHJF_2579_MONOMER

423. MNXR22014_i, EC 1.3.5.5
   plastoquinol-9 + 15,9'-di-cis-phytofluene <=> plastoquinone-9 + 15-cis-phytoene  (intracellular)
   Genes: MetaCyc_GHJF_2578_MONOMER or MetaCyc_GHJF_2579_MONOMER

424. MNXR21412_i, EC 1.3.5.5
   2 plastoquinol-9 + 9,9',15-tri-cis-zeta-carotene <=> 2 plastoquinone-9 + 15-cis-phytoene  (intracellular)
   Genes: MetaCyc_GHJF_2578_MONOMER or MetaCyc_GHJF_2579_MONOMER

425. MNXR26753_i, EC 1.10.3.9
   2 plastoquinol-9 + dioxygen <=> 2 plastoquinone-9 + 2 H2O + 4 hnu  (intracellular)
   Genes: MetaCyc_GHJF_400_MONOMER or MetaCyc_GHJF_408_MONOMER

426. MNXR62927_i, EC 2.5.1.32
   2 trans,trans,cis-Geranylgeranyl diphosphate <=> 2 diphosphate(3-) + 15-cis-phytoene  (intracellular)
   Genes: MetaCyc_GHJF_2577_MONOMER

427. geranylgeranyl-diphosphate:geranylgeranyl-diphosphate geranylgeranyltransferase (MNXR60567_i), EC 2.5.1.-, 2.5.1.99
   2 Geranylgeranyl diphosphate <=> 2 diphosphate(3-) + all-trans-phytoene  (intracellular)
   Genes: MetaCyc_GHJF_2577_MONOMER

428. MNXR2041_i, EC 6.2.1.2, 6.2.1.3
   diphosphate(3-) + AMP + octanoyl-CoA(4-) <=> CoA + ATP + octanoate  (intracellular)

429. MNXR63877_i
   ATP + octanoate + lipoylprotein <=> diphosphate(3-) + AMP + a [lipoyl-carrier protein] N6-octanoyl-L-lysine  (intracellular)

430. MNXR63990_i, EC 2.8.1.8
   2 5'-deoxyadenosine + 2 L-methionine zwitterion + a [lipoyl-carrier protein] N6-lipoyl-L-lysine <=> 2 S-adenosyl-L-methionine + a [lipoyl-carrier protein] N6-octanoyl-L-lysine + 2 hydrogen sulfide  (intracellular)
   Genes: MetaCyc_GHJF_3109_MONOMER

431. MNXR63989_i, EC 2.3.1.181
   an octanoyl-[acp] + lipoylprotein <=> a [lipoyl-carrier protein] N6-octanoyl-L-lysine + holo-[acyl-carrier protein]  (intracellular)
   Genes: MetaCyc_GHJF_3108_MONOMER

432. MNXR62756_i, EC 2.3.1.-
   a [glycine-cleavage complex H protein] N6-octanoyl-L-lysine + lipoylprotein <=> a [lipoyl-carrier protein] N6-octanoyl-L-lysine + glycine cleavage system lipoyl carrier  (intracellular)

433. MNXR62757_i, EC 2.3.1.181
   holo-[acyl-carrier protein] + a [glycine-cleavage complex H protein] N6-octanoyl-L-lysine <=> an octanoyl-[acp] + glycine cleavage system lipoyl carrier  (intracellular)
   Genes: MetaCyc_GHJF_3108_MONOMER

434. MNXR63794_i, EC 2.3.1.41
   H(+) + an octanoyl-[acp] + malonyl-CoA <=> CoA + CO(2) + a 3-oxo-decanoyl-[acp]  (intracellular)
   Genes: MetaCyc_GHJF_218_MONOMER or MetaCyc_GHJF_647_MONOMER or MetaCyc_GHJF_3157_MONOMER

435. MNXR37882_i, EC 2.3.1.41
   CO(2) + a 3-oxo-decanoyl-[acp] + holo-[acyl-carrier protein] <=> an octanoyl-[acp] + a malonyl-[acp]  (intracellular)

436. MNXR23950_i, EC 1.3.1.9
   H(+) + NADH(2-) + a trans oct-2-enoyl-[acp] <=> an octanoyl-[acp] + NAD(+)  (intracellular)
   Genes: MetaCyc_GHJF_2440_MONOMER

437. RXN-13872
   NAD(+) <=> cyclic ADP-ribose: C15H20N5O13P2 + nicotinamide  (intracellular)

438. RXN-13873
   cyclic ADP-ribose: C15H20N5O13P2 + H2O <=> ADP-D-ribose + H(+)  (intracellular)

439. MNXR23951_i, EC 1.3.1.9
   H(+) + NADH(2-) + a trans-Δ2-decenoyl-[acp] <=> a decanoyl-[acp] + NAD(+)  (intracellular)
   Genes: MetaCyc_GHJF_2440_MONOMER

440. MNXR63795_i, EC 2.3.1.41
   H(+) + a decanoyl-[acp] + malonyl-CoA <=> CoA + CO(2) + a 3-oxo-dodecanoyl-[acp]  (intracellular)
   Genes: MetaCyc_GHJF_218_MONOMER or MetaCyc_GHJF_647_MONOMER or MetaCyc_GHJF_3157_MONOMER

441. MNXR37883_i, EC 2.3.1.41
   CO(2) + a 3-oxo-dodecanoyl-[acp] + holo-[acyl-carrier protein] <=> a decanoyl-[acp] + a malonyl-[acp]  (intracellular)

442. MNXR64033_i, EC 2.3.1.41
   a cis-delta7-C26:1-[acp] + a malonyl-[acp] <=> a cis-delta9-3-oxo-C28:1-[acp] + CO(2) + holo-[acyl-carrier protein]  (intracellular)

443. RXN3O-1803
   a palmitoyl-[acp] + a malonyl-[acp] <=> a 3-oxo-stearoyl-[acp] + CO(2) + holo-[acyl-carrier protein]  (intracellular)

444. MNXR63788_i, EC 2.3.1.41
   H(+) + a palmitoyl-[acp] + malonyl-CoA <=> a 3-oxo-stearoyl-[acp] + CoA + CO(2)  (intracellular)
   Genes: MetaCyc_GHJF_218_MONOMER or MetaCyc_GHJF_647_MONOMER or MetaCyc_GHJF_3157_MONOMER

445. MNXR62057_i, EC 4.1.1.8
   H(+) + oxalyl-CoA(5-) <=> CO(2) + formyl-CoA  (intracellular)
   Genes: MetaCyc_GHJF_3268_MONOMER

446. MNXR63855_i, EC 2.8.3.16
   formate + oxalyl-CoA(5-) <=> oxalate(2-) + formyl-CoA  (intracellular)
   Genes: MetaCyc_GHJF_2892_MONOMER or MetaCyc_GHJF_3485_MONOMER

447. R03758 (MNXR731_i), EC 1.1.1.103
   2 H(+) + L-2-amino-3-oxobutanoate <=> ammonioacetone + CO(2)  (intracellular)

448. MNXR63793_i, EC 2.3.1.41
   H(+) + a hexanoyl-[acp] + malonyl-CoA <=> CoA + CO(2) + a 3-oxo-octanoyl-[acp]  (intracellular)
   Genes: MetaCyc_GHJF_218_MONOMER or MetaCyc_GHJF_647_MONOMER or MetaCyc_GHJF_3157_MONOMER

449. MNXR37881_i, EC 2.3.1.41
   CO(2) + a 3-oxo-octanoyl-[acp] + holo-[acyl-carrier protein] <=> a malonyl-[acp] + a hexanoyl-[acp]  (intracellular)

450. MNXR64018_i, EC 2.3.1.41
   a cis-delta19-C38:1-[acp] + a malonyl-[acp] <=> a cis-delta21-3-oxo-C40:1-[acp] + CO(2) + holo-[acyl-carrier protein]  (intracellular)

451. MNXR37884_i, EC 2.3.1.41
   CO(2) + a 3-oxo-myristoyl-[acp] + holo-[acyl-carrier protein] <=> a dodecanoyl-[acp] + a malonyl-[acp]  (intracellular)

452. MNXR24531_i, EC 2.3.1.41
   CoA + CO(2) + a 3-oxo-behenoyl-[acp] <=> icosanoyl-CoA(4-) + a malonyl-[acp]  (intracellular)
   Genes: MetaCyc_GHJF_218_MONOMER or MetaCyc_GHJF_647_MONOMER or MetaCyc_GHJF_1344_MONOMER or MetaCyc_GHJF_3157_MONOMER

453. MNXR19386_i, EC 2.3.1.180
   CoA + CO(2) + an acetoacetyl-[acp] <=> acetyl-CoA(4-) + a malonyl-[acp]  (intracellular)
   Genes: MetaCyc_GHJF_1344_MONOMER or MetaCyc_GHJF_1547_MONOMER or MetaCyc_GHJF_1553_MONOMER

454. MNXR62388_i, EC 2.3.1.180
   a 3-oxo-glutaryl-[acp] methyl ester + CoA + CO(2) <=> a malonyl-[acp] + malonyl-CoA methyl ester  (intracellular)
   Genes: MetaCyc_GHJF_1547_MONOMER or MetaCyc_GHJF_1553_MONOMER

455. MNXR36778_i, EC 2.3.1.179
   a 3-oxo-cis-vaccenoyl-[acp] + CO(2) + holo-[acyl-carrier protein] <=> a palmitoleoyl-[acp] + a malonyl-[acp]  (intracellular)

456. MNXR37790_i
   a 3-oxo-petroslinoyl-[acp] + CO(2) + holo-[acyl-carrier protein] <=> a Δ4-hexadecenoyl-[acp] + a malonyl-[acp]  (intracellular)

457. MNXR62017_i, EC 2.3.1.39
   H(+) + holo-[acyl-carrier protein] + malonyl-CoA <=> CoA + a malonyl-[acp]  (intracellular)

458. MNXR62389_i, EC 2.1.1.197
   S-adenosyl-L-homocysteine + malonyl-CoA methyl ester <=> S-adenosyl-L-methionine + malonyl-CoA  (intracellular)

459. MNXR63796_i, EC 2.3.1.41
   H(+) + a dodecanoyl-[acp] + malonyl-CoA <=> CoA + CO(2) + a 3-oxo-myristoyl-[acp]  (intracellular)
   Genes: MetaCyc_GHJF_218_MONOMER or MetaCyc_GHJF_647_MONOMER or MetaCyc_GHJF_3157_MONOMER

460. MNXR62608_i, EC 4.1.1.32
   CO(2) + phosphoenolpyruvate + IDP <=> ITP(3-) + oxaloacetate  (intracellular)
   Genes: MetaCyc_GHJF_4516_MONOMER

461. MNXR6776_i, EC 4.1.1.31
   oxaloacetate + phosphate <=> bicarbonate + phosphoenolpyruvate  (intracellular)
   Genes: MetaCyc_GHJF_2399_MONOMER

462. R07641 (MNXR1067_i), EC 6.3.4.16, 6.3.5.5
   2 H(+) + carbamoyl phosphate(2-) + 2 ADP + phosphate <=> NH4(+) + 2 ATP + bicarbonate  (intracellular)
   Genes: MetaCyc_GHJF_1374_MONOMER or MetaCyc_GHJF_1851_MONOMER or MetaCyc_GHJF_2372_MONOMER or MetaCyc_GHJF_2554_MONOMER or MetaCyc_GHJF_3872_MONOMER or MetaCyc_GHJF_2371_MONOMER

463. D-alanine:oxygen oxidoreductase (deaminating) (MNXR1423_i), EC 1.4.3.19, 1.4.3.3
   NH4(+) + hydrogen peroxide + pyruvate <=> D-alanine zwitterion + H2O + dioxygen  (intracellular)
   Genes: MetaCyc_GHJF_4432_MONOMER

464. UDP-N-acetylmuramoyl-L-alanyl-D-glutamyl-6-carboxy-L-lysyl-D-alanyl-D-alanine carboxypeptidase (MNXR60968_i), EC 3.4.17.8
   D-alanine zwitterion + UDP-N-acetylmuramoyl-L-alanyl-D-glutamyl-meso-2,6-diaminoheptanedioate-D-alanine(4-) <=> UDP-N-acetylmuramoyl-L-alanyl-D-glutamyl-6-carboxy-L-lysyl-D-alanyl-D-alanine + H2O  (intracellular)
   Genes: MetaCyc_GHJF_4066_MONOMER

465. MNXR62269_i, EC 2.7.8.-
   UDP-N-acetylmuramoyl-L-alanyl-D-glutamyl-6-carboxy-L-lysyl-D-alanyl-D-alanine + trans,octacis-decaprenyl phosphate <=> N-acetylmuramoyl-pentapeptide-diphospho-decaprenol + UMP(2-)  (intracellular)
   Genes: MetaCyc_GHJF_3052_MONOMER

466. MNXR62270_i, EC 2.4.1.227
   H(+) + N-acetylglucosamine--N-acetylmuramyl-(pentapeptide) pyrophosphoryl-decaprenol + UDP <=> N-acetylmuramoyl-pentapeptide-diphospho-decaprenol + UDP-N-acetyl-alpha-D-glucosamine(2-)  (intracellular)
   Genes: MetaCyc_GHJF_3049_MONOMER

467. UDP-N-acetyl-D-glucosamine:1D-myo-inositol 3-phosphate alpha-D-glycosyltransferase (MNXR61204_i), EC 2.4.1.250
   H(+) + UDP + 1D-myo-inositol 2-acetamido-2-deoxy-alpha-D-glucopyranoside 3-phosphate(2-) <=> UDP-N-acetyl-alpha-D-glucosamine(2-) + 1D-myo-inositol 3-phosphate(2-)  (intracellular)
   Genes: MetaCyc_GHJF_996_MONOMER

468. MNXR62354_i, EC 2.4.1.227
   H(+) + N-acetylmuramoyl-L-alanyl-D-glutamyl-L-lysyl-D-alanine-diphosphoundecaprenyl-N-acetylglucosamine + UDP <=> N-acetylmuramoyl-L-alanyl-γ-D-glutamyl-L-lysyl- D-alanyl-diphosphoundecaprenol + UDP-N-acetyl-alpha-D-glucosamine(2-)  (intracellular)
   Genes: MetaCyc_GHJF_3049_MONOMER

469. MNXR37391_i, EC 2.7.8.13
   ditrans,octacis-undecaprenyl phosphate + UDP-N-acetylmuramoyl-L-alanyl-γ-D-glutamyl-L-lysyl-D-alanine <=> N-acetylmuramoyl-L-alanyl-γ-D-glutamyl-L-lysyl- D-alanyl-diphosphoundecaprenol + UMP(2-)  (intracellular)
   Genes: MetaCyc_GHJF_3052_MONOMER

470. MNXR61617_i, EC 2.7.8.6
   UMP(2-) + α-D-galactosyl-diphosphoundecaprenol <=> ditrans,octacis-undecaprenyl phosphate + UDP-alpha-D-galactose  (intracellular)
   Genes: MetaCyc_GHJF_1068_MONOMER

471. MNXR63857_i, EC 2.4.2.43
   2 4-amino-4-deoxy-alpha-L-arabinopyranosyl ditrans,octacis-undecaprenyl phosphate + Kdo2-lipid A(6-) <=> (beta-L-Ara4N)2-(KDO)2-lipid A(2-) + 2 ditrans,octacis-undecaprenyl phosphate  (intracellular)
   Genes: MetaCyc_GHJF_3142_MONOMER

472. MNXR36198_i, EC 2.7.8.13
   UDP-N-acetylmuramoyl-L-alanyl-gamma-D-glutamyl-L-lysyl-D-alanyl-D-alanine(3-) + ditrans,octacis-undecaprenyl phosphate <=> undecaprenyldiphosphonato-N-acetylmuramoyl-L-alanyl-D-gamma-glutamyl-L-lysyl-D-alanyl-D-alanine + UMP(2-)  (intracellular)
   Genes: MetaCyc_GHJF_3052_MONOMER

473. MNXR62348_i, EC 3.4.16.4
   a peptidoglycan dimer (meso-diaminopimelate containing) + 2 H2O <=> a peptidoglycan with D,D cross-links (meso-diaminopimelate containing) + 2 D-alanine zwitterion + Undecaprenyl diphosphate  (intracellular)
   Genes: MetaCyc_GHJF_4066_MONOMER

474. MNXR62358_i, EC 3.4.16.4
   H(+) + a peptidoglycan with D,D cross-link (E. faecium) + 4 D-alanine zwitterion + Undecaprenyl diphosphate <=> 2 a peptidoglycan dimer (E. faeciums) + 3 H2O  (intracellular)
   Genes: MetaCyc_GHJF_4066_MONOMER

475. MNXR62357_i, EC 2.4.1.129
   H(+) + a peptidoglycan dimer (E. faeciums) + Undecaprenyl diphosphate <=> 2 N-acetylmuramoyl-L-alanyl-D-isoglutaminyl-N-(β-D-asparaginyl)-L-lysyl-D-alanyl-D-alanine-diphosphoundecaprenyl-N-acetylglucosamine  (intracellular)
   Genes: MetaCyc_GHJF_504_MONOMER or MetaCyc_GHJF_3055_MONOMER or MetaCyc_GHJF_4786_MONOMER

476. MNXR21397_i, EC 6.3.1.-
   H(+) + diphosphate(3-) + N-acetylmuramoyl-L-alanyl-D-isoglutaminyl-N-(β-D-asparaginyl)-L-lysyl-D-alanyl-D-alanine-diphosphoundecaprenyl-N-acetylglucosamine + AMP <=> N-acetylmuramoyl-L-alanyl-D-isoglutaminyl-N-(β-D-asparatyl)-L-lysyl-D-alanyl-D-alanine-diphosphoundecaprenyl-N-acetylglucosamine + NH4(+) + ATP  (intracellular)
   Genes: MetaCyc_GHJF_3094_MONOMER

477. MNXR62280_i, EC 1.4.3.4
   H2O + dioxygen + 5-MeOT <=> NH4(+) + hydrogen peroxide + 5-methoxyindoleacetaldehyde  (intracellular)
   Genes: MetaCyc_GHJF_4317_MONOMER

478. MNXR21402_i
   N-acetylmuramoyl-L-alanyl-D-isoglutaminyl-N-(β-D-asparatyl)-L-lysyl-D-alanine-diphosphoundecaprenyl-N-acetylglucosamine + NH4(+) <=> N-acetylmuramoyl-L-alanyl-D-isoglutaminyl-N-(β-D-asparaginyl)-L-lysyl-D-alanine-diphosphoundecaprenyl-N-acetylglucosamine + H2O  (intracellular)

479. MNXR62355_i, EC 2.4.1.129
   H(+) + a peptidoglycan dimer (tetrapeptide) + Undecaprenyl diphosphate <=> 2 N-acetylmuramoyl-L-alanyl-D-isoglutaminyl-N-(β-D-asparaginyl)-L-lysyl-D-alanine-diphosphoundecaprenyl-N-acetylglucosamine  (intracellular)
   Genes: MetaCyc_GHJF_504_MONOMER or MetaCyc_GHJF_3055_MONOMER or MetaCyc_GHJF_4786_MONOMER

480. MNXR21404_i
   H(+) + N-acetylmuramoyl-L-alanyl-D-glutamyl-L-lysyl-D-alanine-diphosphoundecaprenyl-N-acetylglucosamine + NH4(+) <=> H(+) + N-acetylmuramoyl-L-alanyl-D-isoglutaminyl-L-lysyl-D-alanyl-diphosphoundecaprenyl-N-acetylglucosamine + H2O  (intracellular)

481. MNXR21403_i, EC 6.3.1.12
   H(+) + N-acetylmuramoyl-L-alanyl-D-isoglutaminyl-N-(β-D-asparatyl)-L-lysyl-D-alanine-diphosphoundecaprenyl-N-acetylglucosamine + ADP + phosphate <=> N-acetylmuramoyl-L-alanyl-D-isoglutaminyl-L-lysyl-D-alanyl-diphosphoundecaprenyl-N-acetylglucosamine + ATP + D-aspartate(1-)  (intracellular)

482. MNXR61471_i, EC 1.7.2.2
   7 H(+) + nitrite + 6 a reduced c-type cytochrome <=> NH4(+) + 2 H2O + 6 ferricytochrome c  (intracellular)

483. MNXR61914_i, EC 1.9.3.1
   2 H2O + 4 ferricytochrome c <=> 4 a reduced c-type cytochrome + dioxygen  (intracellular)
   Genes: MetaCyc_GHJF_3093_MONOMER or MetaCyc_GHJF_2654_MONOMER or MetaCyc_GHJF_3087_MONOMER or MetaCyc_GHJF_3092_MONOMER or MetaCyc_GHJF_3319_MONOMER

484. MNXR61999_i, EC 1.1.2.3
   (S)-lactate + 2 ferricytochrome c <=> 2 a reduced c-type cytochrome + pyruvate  (intracellular)
   Genes: MetaCyc_GHJF_1127_MONOMER

485. 2-Acetolactate pyruvate-lyase (carboxylating) (MNXR56370_i), EC 2.2.1.6
   pyruvate + 2-Hydroxyethyl-ThPP <=> H(+) + 2-acetyllactate + Thiamine diphosphate  (intracellular)
   Genes: Gbro_1326 or Gbro_3229 or Gbro_3230

486. MNXR62612_i
   Thiamine diphosphate + a [pyruvate dehydrogenase E2 protein] N6-S-acetyldihydrolipoyl-L-lysine <=> a [pyruvate dehydrogenase E2 protein] N6-lipoyl-L-lysine + 2-Hydroxyethyl-ThPP  (intracellular)

487. MNXR24112_i, EC 1.2.4.1
   H(+) + pyruvate + a [pyruvate dehydrogenase E2 protein] N6-lipoyl-L-lysine <=> CO(2) + a [pyruvate dehydrogenase E2 protein] N6-S-acetyldihydrolipoyl-L-lysine  (intracellular)

488. MNXR22038_i
   H(+) + a reduced hydrogenase 3 + CO(2) <=> an oxidized hydrogenase 3 + formate  (intracellular)
   Genes: MetaCyc_GHJF_3726_MONOMER

489. MNXR62576_i
   2 H(+) + a reduced hydrogenase 3 <=> an oxidized hydrogenase 3 + H2  (intracellular)

490. GTP 7,8-8,9-dihydrolase (MNXR2834_i), EC 3.5.4.16
   H2O + GTP <=> H(+) + formate + 7,8-dihydroneopterin 3'-triphosphate(4-)  (intracellular)
   Genes: MetaCyc_GHJF_4060_MONOMER

491. Formyl-L-methionyl peptide amidohydrolase (MNXR7342_i), EC 3.5.1.88
   H2O + formyl-L-methionyl peptide <=> H(+) + formate + methionyl peptide  (intracellular)
   Genes: MetaCyc_GHJF_671_MONOMER

492. glycinamide ribonucleotide transformylase (MNXR2552_i), EC 2.1.2.-
   H(+) + N(2)-formyl-N(1)-(5-phospho-D-ribosyl)glycinamide(2-) + ADP + phosphate <=> ATP + formate + N(1)-(5-phospho-D-ribosyl)glycinamide(1-)  (intracellular)
   Genes: MetaCyc_GHJF_1382_MONOMER

493. MNXR3633_i
   H(+) + formate + mycothiol <=> S-formylmycothiol + H2O  (intracellular)

494. S-(hydroxymethyl)mycothiol:NAD+ oxidoreductase (MNXR3463_i), EC 1.1.1.306
   H(+) + NADH(2-) + S-formylmycothiol <=> S-(hydroxymethyl)mycothiol + NAD(+)  (intracellular)
   Genes: MetaCyc_GHJF_95_MONOMER

495. MNXR22760_i, EC 1.1.1.306
   formaldehyde + mycothiol <=> S-(hydroxymethyl)mycothiol  (intracellular)

496. MNXR23954_i, EC 1.3.1.9
   H(+) + NADH(2-) + a trans hexadecenoyl-[acp] <=> a palmitoyl-[acp] + NAD(+)  (intracellular)
   Genes: MetaCyc_GHJF_2440_MONOMER

497. MNXR37887_i, EC 3.1.2.14
   H2O + a palmitoyl-[acp] <=> H(+) + palmitate + holo-[acyl-carrier protein]  (intracellular)

498. MNXR37201_i, EC 2.3.1.-
   holo-[acyl-carrier protein] + Kdo2-lipid A(6-) <=> (KDO)2-(lauroyl)-lipid IVA + a myristoyl-[acp]  (intracellular)
   Genes: MetaCyc_GHJF_2322_MONOMER

499. MNXR23953_i, EC 1.3.1.9
   H(+) + NADH(2-) + a trans tetradec-2-enoyl-[acp] <=> a myristoyl-[acp] + NAD(+)  (intracellular)

500. MNXR23934_i, EC 1.3.1.9
   H(+) + NADH(2-) + a trans-octadec-2-enoyl-[acp] <=> a stearoyl-[acp] + NAD(+)  (intracellular)

501. MNXR63775_i, EC 3.1.2.14
   H2O + a stearoyl-[acp] <=> H(+) + stearate + holo-[acyl-carrier protein]  (intracellular)

502. MNXR37889_i, EC 3.1.2.14
   petroselinate + holo-[acyl-carrier protein] <=> a petroselinoyl-[acp] + H2O  (intracellular)

503. MNXR23949_i, EC 1.3.1.9
   H(+) + NADH(2-) + a trans hex-2-enoyl-[acp] <=> a hexanoyl-[acp] + NAD(+)  (intracellular)

504. MNXR23952_i, EC 1.3.1.9
   H(+) + NADH(2-) + a trans dodec-2-enoyl-[acp] <=> a dodecanoyl-[acp] + NAD(+)  (intracellular)

505. MNXR62693_i, EC 1.2.1.-
   4 H(+) + NADH(2-) + 3-oxocholest-4-en-26-oate <=> 3-oxocholest-4-en-26-al + H2O + NAD(+)  (intracellular)
   Genes: MetaCyc_GHJF_4014_MONOMER

506. MNXR62694_i, EC 1.1.1.-
   H(+) + NADH(2-) + dioxygen + 3-oxocholest-4-en-26-ol <=> 3-oxocholest-4-en-26-al + 2 H2O + NAD(+)  (intracellular)
   Genes: MetaCyc_GHJF_4014_MONOMER

507. MNXR22364_i, EC 1.2.1.-
   2 H(+) + NADH(2-) + 3-oxo-24-ethyl-cholest-4-en-26-oate <=> 3-oxo-24-ethyl-26-al-cholest-4-ene + H2O + NAD(+)  (intracellular)

508. MNXR22365_i, EC 1.1.1.-
   H(+) + NADH(2-) + 3-oxo-24-ethyl-26-al-cholest-4-ene <=> 3-oxo-24-ethyl-26-hydroxy-cholest-4-ene + NAD(+)  (intracellular)

509. MNXR22366_i, EC 1.14.13.-
   H(+) + NADH(2-) + 3-oxo-24-ethyl-cholest-4-ene + dioxygen <=> 3-oxo-24-ethyl-26-hydroxy-cholest-4-ene + H2O + NAD(+)  (intracellular)

510. MNXR22367_i, EC 1.1.1.145
   H(+) + NADH(2-) + 3-oxo-24-ethyl-cholest-5-ene <=> sitosterol + NAD(+)  (intracellular)

511. MNXR62552_i, EC 2.4.1.173
   H(+) + 3-O-β-D-glucosyl-β-sitosterol + UDP <=> sitosterol + UDP-D-glucose(2-)  (intracellular)
   Genes: MetaCyc_GHJF_116_MONOMER

512. MNXR63367_i, EC 2.4.1.11
   a glucosylated glycogenin + UDP <=> a glucosylated glycogenin + UDP-D-glucose(2-)  (intracellular)
   Genes: MetaCyc_GHJF_3344_MONOMER

513. MNXR62549_i, EC 2.4.1.173
   H(+) + UDP + solasodine 3-O-β-D-glucopyranoside <=> UDP-D-glucose(2-) + solasodine  (intracellular)
   Genes: MetaCyc_GHJF_116_MONOMER

514. MNXR58176_i, EC 2.4.1.173
   H(+) + stigmasterol 3-O-β-D-glucoside + UDP <=> UDP-D-glucose(2-) + phytosterol  (intracellular)
   Genes: MetaCyc_GHJF_116_MONOMER

515. MNXR62550_i, EC 2.4.1.173
   H(+) + 3-O-β-D-glucosyl-brassicasterol + UDP <=> brassicasterol + UDP-D-glucose(2-)  (intracellular)
   Genes: MetaCyc_GHJF_116_MONOMER

516. MNXR62551_i, EC 2.4.1.173
   H(+) + UDP + cholesteryl beta-D-glucoside <=> cholesterol + UDP-D-glucose(2-)  (intracellular)
   Genes: MetaCyc_GHJF_116_MONOMER

517. MNXR64185_i, EC 2.4.1.173
   H(+) + an O-glucosylsterol + UDP <=> UDP-D-glucose(2-) + sterol  (intracellular)
   Genes: MetaCyc_GHJF_116_MONOMER

518. Secondary_alcohol:NAD+ oxidoreductase (MNXR8926_i), EC 1.1.1.1, 1.1.1.-
   H(+) + NADH(2-) + ketone <=> a secondary alcohol + NAD(+)  (intracellular)
   Genes: MetaCyc_GHJF_3570_MONOMER

519. MNXR20000_i
   H(+) + NADH(2-) + 3-oxo-deoxycholyl-CoA <=> deoxycholoyl-CoA(4-) + NAD(+)  (intracellular)

520. deoxycholoyl-CoA hydrolase (MNXR8744_i), EC 3.1.2.26
   H2O + deoxycholoyl-CoA(4-) <=> H(+) + CoA + deoxycholate  (intracellular)
   Genes: MetaCyc_GHJF_3485_MONOMER

521. MNXR20165_i
   H(+) + NADH(2-) + 3-oxo-Δ4-deoxycholyl-CoA <=> 3-oxo-deoxycholyl-CoA + NAD(+)  (intracellular)

522. MNXR20166_i
   H(+) + NADH(2-) + 3-oxo-Δ4,6-cholyl-CoA <=> 3-oxo-Δ4-deoxycholyl-CoA + NAD(+)  (intracellular)

523. MNXR20167_i
   H(+) + NADH(2-) + 3-oxo-Δ4-cholyl-CoA <=> 3-oxo-cholyl-CoA + NAD(+)  (intracellular)
   Genes: MetaCyc_GHJF_2042_MONOMER

524. MNXR61889_i, EC 1.1.1.-
   H(+) + 3-oxo-cholyl-CoA + NADPH <=> choloyl-CoA + NADP(+)  (intracellular)
   Genes: MetaCyc_GHJF_4228_MONOMER

525. MNXR37828_i, EC 1.14.13.-
   3 H(+) + NADP(+) + divinyl protochlorophyllide a <=> NADPH + 131-oxo-magnesium-protoporphyrin IX 13-monomethyl ester  (intracellular)

526. MNXR37827_i, EC 1.14.13.-
   3 H(+) + NADP(+) + 131-oxo-magnesium-protoporphyrin IX 13-monomethyl ester <=> NADPH + 131-hydroxy-magnesium-protoporphyrin IX 13-monomethyl ester  (intracellular)

527. MNXR52397_i, EC 1.14.13.-
   H2O + NADPH + magnesium-protoporphyrin IX 13-monomethyl ester <=> 3 H(+) + NADP(+) + 131-hydroxy-magnesium-protoporphyrin IX 13-monomethyl ester  (intracellular)

528. MNXR3146_i, EC 1.1.1.86
   H(+) + (S)-2-hydroxy-2-ethyl-3-oxobutanoate + NADPH <=> (2R,3R)-2,3-dihydroxy-3-methylpentanoate + NADP(+)  (intracellular)
   Genes: MetaCyc_GHJF_3266_MONOMER

529. reduced-riboflavin:NADP+ oxidoreductase (MNXR2261_i), EC 1.5.1.30, 1.5.1.41
   2 H(+) + riboflavin + NADPH <=> H(+) + reduced riboflavin + NADP(+)  (intracellular)
   Genes: MetaCyc_GHJF_3330_MONOMER or MetaCyc_GHJF_3771_MONOMER or MetaCyc_GHJF_4252_MONOMER

530. MNXR24265_i, EC 1.6.5.-
   3 H(+) + methyl-1,4-benzoquinone + NADPH <=> methyl-1,4-benzoquinol + NADP(+)  (intracellular)
   Genes: MetaCyc_GHJF_285_MONOMER

531. RXN-14014
   (4S)-4-hydroxy-2,3,4,5-tetrahydro-(2S)-dipicolinate + NADPH + H(+) <=> (S)-2,3,4,5-tetrahydrodipicolinate(2-) + NADP(+) + H2O  (intracellular)
   Genes: MetaCyc_GHJF_947_MONOMER or MetaCyc_GHJF_2200_MONOMER

532. methane,NADPH:oxygen oxidoreductase (hydroxylating) (MNXR7502_i), EC 1.14.13.25, 1.14.18.3
   H(+) + dioxygen + NADPH + methane <=> methanol + H2O + NADP(+)  (intracellular)
   Genes: MetaCyc_GHJF_3592_MONOMER or MetaCyc_GHJF_3594_MONOMER

533. methanol:hydrogen-peroxide oxidoreductase (MNXR4427_i), EC 1.11.1.21, 1.11.1.6, 1.11.1.7
   2 H2O + formaldehyde <=> methanol + hydrogen peroxide  (intracellular)
   Genes: Gbro_2517 or Gbro_2715

534. MNXR24752_i, EC 3.1.1.1
   H(+) + methanol + salicylate <=> methyl salicylate + H2O  (intracellular)
   Genes: MetaCyc_GHJF_3857_MONOMER or MetaCyc_GHJF_4636_MONOMER or MetaCyc_GHJF_820_MONOMER or MetaCyc_GHJF_983_MONOMER

535. MNXR62209_i, EC 3.1.1.1
   H2O + methyl (-)-jasmonate <=> H(+) + methanol + jasmonate  (intracellular)
   Genes: MetaCyc_GHJF_3857_MONOMER or MetaCyc_GHJF_4636_MONOMER or MetaCyc_GHJF_820_MONOMER or MetaCyc_GHJF_983_MONOMER

536. MNXR21002_i, EC 3.1.1.1
   H(+) + methanol + indole-3-acetate <=> methyl indole-3-acetate + H2O  (intracellular)
   Genes: MetaCyc_GHJF_3857_MONOMER or MetaCyc_GHJF_4636_MONOMER or MetaCyc_GHJF_820_MONOMER or MetaCyc_GHJF_983_MONOMER

537. mycothiol:NADP+ oxidoreductase (MNXR16266_i), EC 1.8.1.15
   H(+) + mycothione + NADPH <=> NADP(+) + 2 mycothiol  (intracellular)
   Genes: MetaCyc_GHJF_2159_MONOMER

538. MNXR24554_i
   mycothione + 2 H2O <=> hydrogen peroxide + 2 mycothiol  (intracellular)

539. RXN-14023
   glycolaldehyde + H(+) + NADPH <=> ethylene glycol + NADP(+)  (intracellular)
   Genes: MetaCyc_GHJF_140_MONOMER or MetaCyc_GHJF_2825_MONOMER or MetaCyc_GHJF_2943_MONOMER or MetaCyc_GHJF_3866_MONOMER or MetaCyc_GHJF_4036_MONOMER or MetaCyc_GHJF_4154_MONOMER

540. MNXR62516_i, EC 1.2.1.-
   H(+) + H(+) + apo-4'-lycopenoate + NADPH <=> apo-4'-lycopenal + H2O + NADP(+)  (intracellular)
   Genes: MetaCyc_GHJF_140_MONOMER or MetaCyc_GHJF_2825_MONOMER or MetaCyc_GHJF_2943_MONOMER or MetaCyc_GHJF_3866_MONOMER or MetaCyc_GHJF_4036_MONOMER or MetaCyc_GHJF_4154_MONOMER

541. MNXR21848_i
   all-trans-3,4-didehydrolycopene <=> apo-4'-lycopenal  (intracellular)
   Genes: MetaCyc_GHJF_4097_MONOMER

542. MNXR1262_i
   H(+) + cobalt-precorrin-6A + NADPH <=> cobalt-precorrin-6B + NADP(+)  (intracellular)
   Genes: MetaCyc_GHJF_2511_MONOMER

543. MNXR17541_i, EC 2.1.1.-
   H(+) + S-adenosyl-L-homocysteine + cobalt-precorrin-7 <=> S-adenosyl-L-methionine + cobalt-precorrin-6B  (intracellular)

544. MNXR710_i, EC 2.1.1.163
   H(+) + S-adenosyl-L-homocysteine + menaquinol-8 <=> S-adenosyl-L-methionine + 2-demethylmenaquinol-8  (intracellular)
   Genes: MetaCyc_GHJF_1103_MONOMER

545. MNXR55224_i, EC 2.5.1.74
   H(+) + 1,4-dihydroxy-2-naphthoate + all-trans-Octaprenyl diphosphate <=> diphosphate(3-) + CO(2) + 2-demethylmenaquinol-8  (intracellular)
   Genes: MetaCyc_GHJF_1058_MONOMER

546. MNXR62640_i, EC 2.5.1.3
   2 H(+) + 2-Methyl-4-amino-5-hydroxymethylpyrimidine diphosphate + 2-(2-carboxy-4-methylthiazol-5-yl)ethyl phosphate <=> diphosphate(3-) + CO(2) + thiamine(1+) monophosphate(2-)  (intracellular)
   Genes: MetaCyc_GHJF_4433_MONOMER

547. MNXR24376_i, EC 1.14.11.33
   H(+) + CO(2) + succinate(2-) + formaldehyde + cytosine <=> N3-methylcytosine + 2-oxoglutarate + dioxygen  (intracellular)
   Genes: MetaCyc_GHJF_1219_MONOMER

548. MNXR22082_i, EC 1.14.11.33
   H(+) + CO(2) + a nucleobase within DNA + succinate(2-) + formaldehyde <=> a methylated nucleobase within DNA + 2-oxoglutarate + dioxygen  (intracellular)
   Genes: MetaCyc_GHJF_1219_MONOMER

549. MNXR24375_i, EC 1.14.11.33
   H(+) + CO(2) + adenine + succinate(2-) + formaldehyde <=> N1-methyladenine + 2-oxoglutarate + dioxygen  (intracellular)
   Genes: MetaCyc_GHJF_1219_MONOMER

550. phytanoyl-CoA, 2-oxoglutarate:oxygen oxidoreductase (2-hydroxylating) (MNXR4258_i), EC 1.14.11.18
   CO(2) + succinate(2-) + 2-hydroxyphytanoyl-CoA(4-) <=> 2-oxoglutarate + dioxygen + phytanoyl-CoA(4-)  (intracellular)
   Genes: MetaCyc_GHJF_3635_MONOMER

551. MNXR64142_i, EC 1.14.11.-
   CO(2) + succinate(2-) + a 2-hydroxy-3-methyl-branched 2,3,4-saturated fatty acyl-CoA <=> 2-oxoglutarate + dioxygen + a 3-methyl-branched 2,3,4-saturated fatty acyl-CoA  (intracellular)
   Genes: MetaCyc_GHJF_3635_MONOMER

552. 2-oxoglutarate:oxygen oxidoreductase (decarboxylating, ethylene-forming) (MNXR9562_i), EC 1.13.12.19
   2 H(+) + 2-oxoglutarate + dioxygen <=> 3 CO(2) + H2O + ethene  (intracellular)